Steroid metabolism in Salmonella enterica subsp enterica serovar Typhimurium str 4 74
Subsystem of AGORA2 Salmonella enterica subsp enterica serovar Typhimurium str 4 74, a genome-scale metabolic model of Salmonella enterica subsp enterica serovar Typhimurium str 4 74, version 2.01. It holds 4 reactions and 6 genes.

1. 3alpha,7alpha,24-trihydroxy-5beta-cholestanoyl-CoA oxidoreductase (NAD) (CE5166OR)
   25(S)-trihydroxycoprostanoyl-CoA + NAD+ <=> 3a,7a-Dihydroxy-5b-24-oxocholestanoyl-CoA + H+ + NADH  (cytosol)
   Genes: AX02_RS16725 or AX02_RS00540

2. cholesterol ester acylhydrolase (CHEAH)
   H2O + cholesterol ester <=> R total 2 position + cholesterol + H+  (cytosol)
   Genes: WP_000210995.1

3. 11-Deoxycorticosterone ketol-isomerase (DOCTNKI)
   11-deoxycorticosterone <=> 20-Hydroxy-3-oxopregn-4-en-21-al  (cytosol)
   Genes: AX02_RS19910 or WP_000724126.1

4. Steryl-Sulfatase (STS1), EC 3.1.6.2
   3beta-hydroxyandrost-5-en-17-one 3-sulfate(1-) + H2O => 3beta-hydroxyandrost-5-en-17-one + H+ + sulfate  (cytosol)
   Genes: AX02_RS04205

Genes: AX02_RS16725, AX02_RS00540, WP_000210995.1, AX02_RS19910, WP_000724126.1, AX02_RS04205